One subsystem of Lactobacillus plantarum strain TMW 1.277 (Tjmoutinho/Lactobacillus), a genome-scale metabolic model of Lactiplantibacillus plantarum: 8 reactions and 7 genes.
The model file names no subsystems; reactions are grouped by the subsystem or pathway that their identifiers have in BiGG, VMH, KEGG or MetaCyc, so a group may be only a fragment of its pathway.

reaction | equation | compartment | EC | gene rule | PMID
(R)-Glycerate:NAD+ oxidoreductase | NAD + Glycerate <-> NADH + H+ + Tartronate semialdehyde | cytosol | 1.1.1.60 | 1590_._470_._peg_._2149 or 1590_._470_._peg_._2149 | -
(R)-Glycerate:NADP+ oxidoreductase | NADP + Glycerate <-> NADPH + H+ + Tartronate semialdehyde | cytosol | 1.1.1.60 | 1590_._470_._peg_._2149 or 1590_._470_._peg_._2149 | -
(R,R)-tartrate hydro-lyase (oxaloacetate-forming) | Tartrate -> H2O + Oxaloacetate | cytosol | 4.2.1.32 | 1590_._470_._peg_._927 or 1590_._470_._peg_._928 | -
Glycolate:NADP+ oxidoreductase | NADP + Glycolate <-> NADPH + Glyoxalate + H+ | cytosol | 1.1.1.26, 1.1.1.79 | 1590_._470_._peg_._654 and 1590_._470_._peg_._654 | -
Glycolate:NAD+ oxidoreductase | NAD + Glycolate <-> NADH + Glyoxalate + H+ | cytosol | 1.1.1.26, 1.1.1.29, 1.1.99.14 | (1590_._470_._peg_._654 and 1590_._470_._peg_._654) or 1590_._470_._peg_._654 | -
4-hydroxy-2-oxoglutarate glyoxylate-lyase (pyruvate-forming) | 4-Hydroxy-2-oxoglutarate <-> Pyruvate + Glyoxalate | cytosol | 4.1.3.16, 4.1.3.42 | (1590_._470_._peg_._576 and 1590_._470_._peg_._576) or 1590_._470_._peg_._576 | -
glycine synthase | NAD + Glycine + Tetrahydrofolate <-> NADH + CO2 + NH3 + 5-10-Methylenetetrahydrofolate | cytosol | 1.4.4.2, 1.8.1.4, 2.1.2.10 | 1590_._470_._peg_._2281 | -
hydroxypyruvate carboxy-lyase (glycolaldehyde-forming) | H+ + Hydroxypyruvate <-> CO2 + Glycolaldehyde | cytosol | 4.1.1.40 | 1590_._470_._peg_._2398 | -

Genes: 1590_._470_._peg_._2149, 1590_._470_._peg_._927, 1590_._470_._peg_._928, 1590_._470_._peg_._654, 1590_._470_._peg_._2281, 1590_._470_._peg_._576, 1590_._470_._peg_._2398

Subsystem: Glyoxylate and dicarboxylate metabolism